One subsystem of E. coli iJR904 (bioasp/meneco-pp), a genome-scale metabolic model of an organism or community that the file does not name: 8 reactions.
The model file names no subsystems; reactions are grouped by the subsystem or pathway that their identifiers have in BiGG, VMH, KEGG or MetaCyc, so a group may be only a fragment of its pathway.

1. Imidazole-glycerol-3-phosphate synthase, EC 2.4.2.-, 4.1.3.-, 4.3.2.
   gln-L + 5-[(5-phospho-1-deoxyribulos-1-ylamino)methylideneamino]-1-(5-phosphoribosyl)imidazole-4-carboxamide -> H+ + glu-L + D-erythro-1-(Imidazol-4-yl)glycerol 3-phosphate + 5-Amino-1-(5-Phospho-D-ribosyl)imidazole-4-carboxamide  (cytosol)

2. Imidazoleglycerol-phosphate dehydratase, EC 4.2.1.19
   D-erythro-1-(Imidazol-4-yl)glycerol 3-phosphate -> 3-(Imidazol-4-yl)-2-oxopropyl phosphate + H2O  (cytosol)

3. Histidinol-phosphate transaminase, EC 2.6.1.9
   glu-L + 3-(Imidazol-4-yl)-2-oxopropyl phosphate -> 2-Oxoglutarate + L-Histidinol phosphate  (cytosol)

4. Histidinol-phosphatase, EC 3.1.3.15
   H2O + L-Histidinol phosphate -> Phosphate + L-Histidinol  (cytosol)

5. Histidinol dehydrogenase, EC 1.1.1.23
   H2O + L-Histidinol + 2 Nicotinamide adenine dinucleotide -> 3 H+ + his-L + 2 Nicotinamide adenine dinucleotide - reduced  (cytosol)

6. Phosphoribosyl-ATP pyrophosphatase, EC 3.6.1.31
   H2O + 1-(5-Phosphoribosyl)-ATP -> 1-(5-Phosphoribosyl)-AMP + H+ + Diphosphate  (cytosol)

7. Phosphoribosyl-AMP cyclohydrolase, EC 3.5.4.19
   H2O + 1-(5-Phosphoribosyl)-AMP -> 1-(5-Phosphoribosyl)-5-[(5-phosphoribosylamino)methylideneamino]imidazole-4-carboxamide  (cytosol)

8. Phosphoribosylpyrophosphate synthetase, EC 2.7.6.1
   ATP C10H12N5O13P3 + Alpha-D-Ribose 5-phosphate <-> H+ + AMP C10H12N5O7P + 5-Phospho-alpha-D-ribose 1-diphosphate  (cytosol)

Subsystem: Histidine metabolism